One subsystem of Gut microbiome atlas model msp_1009, a genome-scale metabolic model of Senegalimassilia anaerobia (metagenomic species pangenome msp_1009): 140 reactions.
The model file names no subsystems; reactions are grouped by the subsystem or pathway that their identifiers have in BiGG, VMH, KEGG or MetaCyc, so a group may be only a fragment of its pathway.

- Cl- [boundary] <-> Cl- [cytosol]. t_Cl, no gene assigned.
- Sulfate [boundary] <-> Sulfate [cytosol]. t_Sulfate, no gene assigned.
- Cu2+ [boundary] <-> Cu2+ [cytosol]. t_Cu2+, no gene assigned.
- Mg [boundary] <-> Mg [cytosol]. t_Mg, no gene assigned.
- Ca2+ [boundary] <-> Ca2+ [cytosol]. t_Ca2+, no gene assigned.
- NH3 [boundary] <-> NH3 [cytosol]. t_NH3, no gene assigned.
- H2O [boundary] <-> H2O [cytosol]. t_H2O, no gene assigned.
- Biomass [boundary] <-> Biomass [cytosol]. t_Biomass, no gene assigned.
- D-Lactate [boundary] <-> D-Lactate [cytosol]. t_D-Lactate, no gene assigned.
- Formate [boundary] <-> Formate [cytosol]. t_Formate, no gene assigned.
- H2 [boundary] <-> H2 [cytosol]. t_H2, no gene assigned.
- L-Lactate [boundary] <-> L-Lactate [cytosol]. t_L-Lactate, no gene assigned.
- Nitrite [boundary] <-> Nitrite [cytosol]. t_Nitrite, no gene assigned.
- Phosphate [boundary] <-> Phosphate [cytosol]. t_Phosphate, no gene assigned.
- Propionate [boundary] <-> Propionate [cytosol]. t_Propionate, no gene assigned.
- O2 [boundary] <-> O2 [cytosol]. t_O2, no gene assigned.
- D-Glucose [boundary] <-> D-Glucose [cytosol]. t_D-Glucose, no gene assigned.
- CO2 [boundary] <-> CO2 [cytosol]. t_CO2, no gene assigned.
- Acetate [boundary] <-> Acetate [cytosol]. t_Acetate, no gene assigned.
- Succinate [boundary] <-> Succinate [cytosol]. t_Succinate, no gene assigned.
- (S,S)-2,3-Butanediol [boundary] <-> (S,S)-2,3-Butanediol [cytosol]. t_(S,S)-2,3-Butanediol, no gene assigned.
- H2S [boundary] <-> H2S [cytosol]. t_H2S, no gene assigned.
- Fe2+ [boundary] <-> Fe2+ [cytosol]. t_Fe2, no gene assigned.
- fe3 [boundary] <-> fe3 [cytosol]. t_fe3, no gene assigned.
- Acetaldehyde [boundary] <-> Acetaldehyde [cytosol]. t_Acetaldehyde, no gene assigned.
- Adenosine [boundary] <-> Adenosine [cytosol]. t_Adenosine, no gene assigned.
- AMP [boundary] <-> AMP [cytosol]. t_AMP, no gene assigned.
- BIOT [boundary] <-> BIOT [cytosol]. t_BIOT, no gene assigned.
- Choline [boundary] <-> Choline [cytosol]. t_Choline, no gene assigned.
- Cytidine [boundary] <-> Cytidine [cytosol]. t_Cytidine, no gene assigned.
- Cytosine [boundary] <-> Cytosine [cytosol]. t_Cytosine, no gene assigned.
- D-Alanine [boundary] <-> D-Alanine [cytosol]. t_DAlanine, no gene assigned.
- Deoxyadenosine [boundary] <-> Deoxyadenosine [cytosol]. t_Deoxyadenosine, no gene assigned.
- Deoxyguanosine [boundary] <-> Deoxyguanosine [cytosol]. t_Deoxyguanosine, no gene assigned.
- Deoxyinosine [boundary] <-> Deoxyinosine [cytosol]. t_Deoxyinosine, no gene assigned.
- Deoxyuridine [boundary] <-> Deoxyuridine [cytosol]. t_Deoxyuridine, no gene assigned.
- D-Ribose [boundary] <-> D-Ribose [cytosol]. t_DRibose, no gene assigned.
- D-Serine [boundary] <-> D-Serine [cytosol]. t_DSerine, no gene assigned.
- GLUM [boundary] <-> GLUM [cytosol]. t_GLUM, no gene assigned.
- Glycerol [boundary] <-> Glycerol [cytosol]. t_Glycerol, no gene assigned.
- GSH [boundary] <-> GSH [cytosol]. t_GSH, no gene assigned.
- Guanine [boundary] <-> Guanine [cytosol]. t_Guanine, no gene assigned.
- H2S2O3 [boundary] <-> H2S2O3 [cytosol]. t_H2S2O3, no gene assigned.
- Heme [boundary] <-> Heme [cytosol]. t_Heme, no gene assigned.
- Homocysteine [boundary] <-> Homocysteine [cytosol]. t_Homocysteine, no gene assigned.
- HYXN [boundary] <-> HYXN [cytosol]. t_HYXN, no gene assigned.
- Inosine [boundary] <-> Inosine [cytosol]. t_Inosine, no gene assigned.
- L-Alanine [boundary] <-> L-Alanine [cytosol]. t_LAlanine, no gene assigned.
- L-Arabinose [boundary] <-> L-Arabinose [cytosol]. t_LArabinose, no gene assigned.
- L-Arginine [boundary] <-> L-Arginine [cytosol]. t_LArginine, no gene assigned.
- L-Asparagine [boundary] <-> L-Asparagine [cytosol]. t_LAsparagine, no gene assigned.
- L-Aspartate [boundary] <-> L-Aspartate [cytosol]. t_LAspartate, no gene assigned.
- L-Cysteine [boundary] <-> L-Cysteine [cytosol]. t_LCysteine, no gene assigned.
- L-Glutamate [boundary] <-> L-Glutamate [cytosol]. t_LGlutamate, no gene assigned.
- L-Glutamine [boundary] <-> L-Glutamine [cytosol]. t_LGlutamine, no gene assigned.
- L-Histidine [boundary] <-> L-Histidine [cytosol]. t_LHistidine, no gene assigned.
- L-Inositol [boundary] <-> L-Inositol [cytosol]. t_LInositol, no gene assigned.
- L-Isoleucine [boundary] <-> L-Isoleucine [cytosol]. t_LIsoleucine, no gene assigned.
- L-Leucine [boundary] <-> L-Leucine [cytosol]. t_LLeucine, no gene assigned.
- L-Lysine [boundary] <-> L-Lysine [cytosol]. t_LLysine, no gene assigned.
- L-Methionine [boundary] <-> L-Methionine [cytosol]. t_LMethionine, no gene assigned.
- L-Phenylalanine [boundary] <-> L-Phenylalanine [cytosol]. t_LPhenylalanine, no gene assigned.
- L-Threonine [boundary] <-> L-Threonine [cytosol]. t_LThreonine, no gene assigned.
- L-Tryptophan [boundary] <-> L-Tryptophan [cytosol]. t_LTryptophan, no gene assigned.
- L-Tyrosine [boundary] <-> L-Tyrosine [cytosol]. t_LTyrosine, no gene assigned.
- L-Valine [boundary] <-> L-Valine [cytosol]. t_LValine, no gene assigned.
- Maltose [boundary] <-> Maltose [cytosol]. t_Maltose, no gene assigned.
- Niacin [boundary] <-> Niacin [cytosol]. t_Niacin, no gene assigned.
- Ornithine [boundary] <-> Ornithine [cytosol]. t_Ornithine, no gene assigned.
- PPi [boundary] <-> PPi [cytosol]. t_PPi, no gene assigned.
- Pyridoxol [boundary] <-> Pyridoxol [cytosol]. t_Pyridoxol, no gene assigned.
- XAN [boundary] <-> XAN [cytosol]. t_XAN, no gene assigned.
- 5'-Deoxyadenosine [boundary] <-> 5'-Deoxyadenosine [cytosol]. t_5Deoxyadenosine, no gene assigned.
- Acetoacetate [boundary] <-> Acetoacetate [cytosol]. t_Acetoacetate, no gene assigned.
- Citrate [boundary] <-> Citrate [cytosol]. t_Citrate, no gene assigned.
- Cys-Gly [boundary] <-> Cys-Gly [cytosol]. t_CysGly, no gene assigned.
- Glycine [boundary] <-> Glycine [cytosol]. t_Glycine, no gene assigned.
- Glycolaldehyde [boundary] <-> Glycolaldehyde [cytosol]. t_Glycolaldehyde, no gene assigned.
- L-Proline [boundary] <-> L-Proline [cytosol]. t_LProline, no gene assigned.
- Methanol [boundary] <-> Methanol [cytosol]. t_Methanol, no gene assigned.
- PM [boundary] <-> PM [cytosol]. t_PM, no gene assigned.
- Putrescine [boundary] <-> Putrescine [cytosol]. t_Putrescine, no gene assigned.
- Pyridoxal [boundary] <-> Pyridoxal [cytosol]. t_Pyridoxal, no gene assigned.
- Riboflavin [boundary] <-> Riboflavin [cytosol]. t_Riboflavin, no gene assigned.
- Sorbitol [boundary] <-> Sorbitol [cytosol]. t_Sorbitol, no gene assigned.
- Spermidine [boundary] <-> Spermidine [cytosol]. t_Spermidine, no gene assigned.
- Taurine [boundary] <-> Taurine [cytosol]. t_Taurine, no gene assigned.
- Thiamin [boundary] <-> Thiamin [cytosol]. t_Thiamin, no gene assigned.
- Uracil [boundary] <-> Uracil [cytosol]. t_Uracil, no gene assigned.
- Uridine [boundary] <-> Uridine [cytosol]. t_Uridine, no gene assigned.
- Mn2+ [boundary] <-> Mn2+ [cytosol]. t_Mn2+, no gene assigned.
- Fumarate [boundary] <-> Fumarate [cytosol]. t_Fumarate, no gene assigned.
- Oxidized glutathione [boundary] <-> Oxidized glutathione [cytosol]. t_Oxidized glutathione, no gene assigned.
- Adenine [boundary] <-> Adenine [cytosol]. t_Adenine, no gene assigned.
- Nicotinamide [boundary] <-> Nicotinamide [cytosol]. t_Nicotinamide, no gene assigned.
- 4-Hydroxybenzoate [boundary] <-> 4-Hydroxybenzoate [cytosol]. t_4-Hydroxybenzoate, no gene assigned.
- Co2+ [boundary] <-> Co2+ [cytosol]. t_Co2+, no gene assigned.
- D-Glutamate [boundary] <-> D-Glutamate [cytosol]. t_D-Glutamate, no gene assigned.
- Nitrate [boundary] <-> Nitrate [cytosol]. t_Nitrate, no gene assigned.
- Chorismate [boundary] <-> Chorismate [cytosol]. t_Chorismate, no gene assigned.
- Folate [boundary] <-> Folate [cytosol]. t_Folate, no gene assigned.
- N-Acetyl-D-mannosamine [boundary] <-> N-Acetyl-D-mannosamine [cytosol]. t_N-Acetyl-D-mannosamine, no gene assigned.
- Siroheme [boundary] <-> Siroheme [cytosol]. t_Siroheme, no gene assigned.
- Menaquinone 7 [boundary] <-> Menaquinone 7 [cytosol]. t_Menaquinone 7, no gene assigned.
- NADH [cytosol] + 5 H+ [cytosol] + Menaquinone 7 [cytosol] -> NAD [cytosol] + mql7 [cytosol] + 4 H+ [extracellularC]. NADH dehydrogenase (menaquinone-7 & 4 protons) (EC 1.6.5.3), no gene assigned.
- 3 mql7 [cytosol] + 2 H+ [extracellular] + Nitrite [extracellular] -> 3 Menaquinone 7 [cytosol] + NH3 [extracellular] + 2 H2O [extracellular]. Nitrite Reductase (EC 1.7.2.2), no gene assigned.
- NADH [cytosol] + 3 H+ [cytosol] + Menaquinone 7 [cytosol] -> NAD [cytosol] + mql7 [cytosol] + 2 H+ [extracellularC]. NADH dehydrogenase (Menaquinone 7 & 2 protons), no gene assigned.
- 2-Demethylmenaquinone 8 [boundary] <-> 2-Demethylmenaquinone 8 [cytosol]. t_2-Demethylmenaquinone 8, no gene assigned.
- NADH [cytosol] + 2-Demethylmenaquinone 8 [cytosol] + H+ [extracellularC] -> NAD [cytosol] + 2-Demethylmenaquinol 8 [cytosol]. NADH dehydrogenase (demethylmenaquinone-8 & 3 protons) (periplasm) (EC 1.6.5.3), no gene assigned.
- NADH [cytosol] + 3.8 H+ [cytosol] + 2-Demethylmenaquinone 8 [cytosol] -> NAD [cytosol] + 2-Demethylmenaquinol 8 [cytosol] + 2.8 H+ [extracellularC]. NADH dehydrogenase (demethylmenaquinone-8 & 2.8 protons) (EC 1.6.5.3), no gene assigned.
- Menaquinone 8 [boundary] <-> Menaquinone 8 [cytosol]. t_Menaquinone 8, no gene assigned.
- NADH [cytosol] + 4 H+ [cytosol] + Menaquinone 8 [cytosol] -> NAD [cytosol] + Menaquinol 8 [cytosol] + 3 H+ [extracellularC]. NADH dehydrogenase (menaquinone-8 & 3 protons) (periplasm) (EC 1.6.5.3), no gene assigned.
- NADH [cytosol] + 3 H+ [cytosol] + Menaquinone 8 [cytosol] -> NAD [cytosol] + Menaquinol 8 [cytosol] + 2 H+ [extracellularC]. NADH dehydrogenase (menaquinone-8 & 2 protons) (EC 1.6.5.3), no gene assigned.
- Ubiquinone-8 [boundary] <-> Ubiquinone-8 [cytosol]. t_Ubiquinone-8, no gene assigned.
- 2-Oxobutyrate [boundary] <-> 2-Oxobutyrate [cytosol]. t_2-Oxobutyrate, no gene assigned.
- 3MOP [boundary] <-> 3MOP [cytosol]. t_3MOP, no gene assigned.
- ABEE [boundary] <-> ABEE [cytosol]. t_ABEE, no gene assigned.
- Neu5Ac [boundary] <-> Neu5Ac [cytosol]. t_Neu5Ac, no gene assigned.
- Glycerol-3-phosphate [boundary] <-> Glycerol-3-phosphate [cytosol]. t_Glycerol-3-phosphate, no gene assigned.
- H+ [boundary] <-> H+ [cytosol]. t_H+, no gene assigned.
- Nicotinamide ribonucleotide [boundary] <-> Nicotinamide ribonucleotide [cytosol]. t_Nicotinamide ribonucleotide, no gene assigned.
- PAN [boundary] <-> PAN [cytosol]. t_PAN, no gene assigned.
- Pyridoxal phosphate [boundary] <-> Pyridoxal phosphate [cytosol]. t_Pyridoxal phosphate, no gene assigned.
- Zn2+ [boundary] <-> Zn2+ [cytosol]. t_Zn2+, no gene assigned.
- 1,2-Diacyl-sn-glycerol dioctadecanoyl [boundary] <-> 1,2-Diacyl-sn-glycerol dioctadecanoyl [cytosol]. t_1,2-Diacyl-sn-glycerol dioctadecanoyl, no gene assigned.
- meso-2,6-Diaminopimelate [boundary] <-> meso-2,6-Diaminopimelate [cytosol]. t_meso-2,6-Diaminopimelate, no gene assigned.
- L-Serine [boundary] <-> L-Serine [cytosol]. t_L-Serine, no gene assigned.
- D-Fructose [boundary] <-> D-Fructose [cytosol]. t_D-Fructose, no gene assigned.
- Oxalate [boundary] <-> Oxalate [cytosol]. t_Oxalate, no gene assigned.
- L-Rhamnose [boundary] <-> L-Rhamnose [cytosol]. t_L-Rhamnose, no gene assigned.
- Arabinan [boundary] <-> Arabinan [cytosol]. t_Arabinan, no gene assigned.
- Isovaleric acid [boundary] <-> Isovaleric acid [cytosol]. t_Isovaleric_acid, no gene assigned.
- H2O2 [boundary] <-> H2O2 [cytosol]. t_H2O2, no gene assigned.
- NADH [cytosol] + 4 H+ [cytosol] + Ubiquinone-8 [cytosol] -> NAD [cytosol] + Ubiquinol-8 [cytosol] + 3 H+ [extracellularC]. NADH dehydrogenase (ubiquinone-8 & 3 protons) (periplasm) (EC 1.6.5.3), no gene assigned.
- QH2 [cytosol] -> Q [cytosol] + 2 H+ [extracellularC]. NADH:ubiquinone oxidoreductase (EC 1.6.5.3, 1.6.99.3), no gene assigned.
- NADH [cytosol] + 5 H+ [cytosol] + Ubiquinone-8 [cytosol] -> NAD [cytosol] + Ubiquinol-8 [cytosol] + 4 H+ [extracellularC]. NADH dehydrogenase (ubiquinone-8 & 4 protons) (EC 1.6.5.3), no gene assigned.
- NADH [cytosol] + 4.5 H+ [cytosol] + Ubiquinone-8 [cytosol] -> NAD [cytosol] + Ubiquinol-8 [cytosol] + 3.5 H+ [extracellularC]. NADH dehydrogenase (ubiquinone-8 & 3.5 protons) (EC 1.6.5.3), no gene assigned.
- Sulfite [boundary] <-> Sulfite [cytosol]. t_Sulfite, no gene assigned.
- 3 methymenaquinol 7 [cytosol] + 2 H+ [extracellular] + Nitrite [extracellular] -> 3 methylmenaquinone 7 [cytosol] + NH3 [extracellular] + 2 H2O [extracellular]. Nitrite Reductase (EC 1.7.2.2), no gene assigned.
- NADH [cytosol] + 5 H+ [cytosol] + methylmenaquinone 7 [cytosol] -> NAD [cytosol] + methymenaquinol 7 [cytosol] + 4 H+ [extracellularC]. NADH dehydrogenase (methylmenaquinone-7 & 4 protons) (EC 1.6.5.3), no gene assigned.

Subsystem: Transport